Propanoate metabolism - Bradyrhizobium sp. I71
KEGG pathway brai00640
Organism: Bradyrhizobium sp. I71 (Prokaryotes > Bacteria > Alphaproteobacteria > Bradyrhizobium)
Projected from a reference pathway through KEGG orthologs, so not all of it need apply to this organism.
Only part of this genome's gene assignments is listed here.
Class: Metabolism > Carbohydrate metabolism

[Reactions]
  (S)-Methylmalonyl-CoA <=> (R)-Methylmalonyl-CoA. (R)-Methylmalonyl-CoA <=> (S)-Methylmalonyl-CoA (R02765, EC 5.1.99.1). Catalysed by methylmalonyl-CoA/ethylmalonyl-CoA epimerase: mce (FJV43_00260).
  (Z)-But-2-ene-1,2,3-tricarboxylate <=> (2S,3R)-3-Hydroxybutane-1,2,3-tricarboxylate. (2S,3R)-3-Hydroxybutane-1,2,3-tricarboxylate <=> (Z)-But-2-ene-1,2,3-tricarboxylate + H2O (R04425, EC 4.2.1.99). Catalysed by aconitate hydratase A / 2-methylisocitrate dehydratase: acnA (FJV43_17670).
  (2S,3R)-3-Hydroxybutane-1,2,3-tricarboxylate <=> Succinate. (2S,3R)-3-Hydroxybutane-1,2,3-tricarboxylate <=> Pyruvate + Succinate (R00409, EC 4.1.3.30). Catalysed by methylisocitrate lyase: prpB (FJV43_08675).
  Propanoyl phosphate <=> Propanoyl-CoA. Propanoyl-CoA + Orthophosphate <=> Propanoyl phosphate + CoA (R00921, EC 2.3.1.8). Catalysed by phosphate acetyltransferase: FJV43_26535.
  3-Oxopropanoate <=> beta-Alanine. L-Alanine + 3-Oxopropanoate <=> Pyruvate + beta-Alanine (R00907, EC 2.6.1.18). Catalysed by beta-alanine--pyruvate transaminase: FJV43_24015.
